Riboflavin metabolism in an organism or community that the file does not name
Subsystem of Thioalkalivibrio_SEED_model (Leosair/MetNet), a genome-scale metabolic model of an organism or community that the file does not name. It holds 8 reactions and 7 genes.
The model file names no subsystems; reactions are grouped by the subsystem or pathway that their identifiers have in BiGG, VMH, KEGG or MetaCyc, so a group may be only a fragment of its pathway.

1. D ribulose 5 phosphate formate lyase L 3 4 dihydroxybutan 2 one 4 phosphate forming (rxn05040_c0), EC 4.1.99.12
   D-Ribulose5-phosphate → Formate + H+ + 3-4-dihydroxy-2-butanone4-phosphate  (cytosol_0)
   Genes: fig.6666666.1085916.peg.1674 and fig.6666666.1085916.peg.1674

2. 5 amino 6 D ribitylaminouracil butanedionetransferase (rxn03080_c0), EC 2.5.1.78
   4--1-D-Ribitylamino-5-aminouracil + 3-4-dihydroxy-2-butanone4-phosphate ⇌ 2 H2O + Phosphate + H+ + 6-7-Dimethyl-8--1-D-ribityllumazine  (cytosol_0)
   Genes: fig.6666666.1085916.peg.1675

3. 6 7 Dimethyl 8 1 D ribityllumazine 6 7 dimethyl 8 1 D ribityllumazine 2 3 butanediyltransferase (rxn00048_c0), EC 2.5.1.9
   H+ + 2 6-7-Dimethyl-8--1-D-ribityllumazine → Riboflavin + 4--1-D-Ribitylamino-5-aminouracil  (cytosol_0)
   Genes: fig.6666666.1085916.peg.1673

4. ATP:riboflavin 5'-phosphotransferase (rxn00392_c0), EC 2.7.1.26
   ATP + Riboflavin ⇌ ADP + FMN + H+  (cytosol_0)
   Genes: fig.6666666.1085916.peg.2042 and fig.6666666.1085916.peg.2042

5. ATP:FMN adenylyltransferase (rxn00122_c0), EC 2.7.7.2
   ATP + FMN → PPi + FAD  (cytosol_0)
   Genes: fig.6666666.1085916.peg.2042 and fig.6666666.1085916.peg.2042

6. GTP 7 8 8 9 dihydrolase diphosphate forming (rxn00300_c0), EC 3.5.4.25
   3 H2O + GTP → PPi + Formate + 3 H+ + 2,5-Diamino-6-(5'-phosphoribosylamino)-4-pyrimidineone  (cytosol_0)
   Genes: fig.6666666.1085916.peg.1674

7. 2 5 Diamino 6 hydroxy 4 5 phosphoribosylamino pyrimidine 2 aminohydrolase (rxn02475_c0), EC 3.5.4.26
   H2O + H+ + 2,5-Diamino-6-(5'-phosphoribosylamino)-4-pyrimidineone → NH3 + 5-Amino-6--5-phosphoribosylaminouracil  (cytosol_0)
   Genes: ((fig.6666666.1085916.peg.1672 or fig.6666666.1085916.peg.825) and (fig.6666666.1085916.peg.1672 or fig.6666666.1085916.peg.825)) or fig.6666666.1085916.peg.698

8. 5-amino-6-(5-phosphoribitylamino)uracil:NADP+ 1'-oxidoreductase (rxn02474_c0), EC 1.1.1.193
   NADP + 5-Amino-6--5-phosphoribitylaminouracil ⇌ NADPH + H+ + 5-Amino-6--5-phosphoribosylaminouracil  (cytosol_0)
   Genes: (fig.6666666.1085916.peg.825 or fig.6666666.1085916.peg.1672) or (fig.6666666.1085916.peg.1672 or fig.6666666.1085916.peg.825)